Skeletal Muscle ['T3(81385)'] (ACabbia/tissueModels-distance): Valine, leucine, and isoleucine metabolism
Organism: an organism or community that the file does not name
32 reactions and 36 genes.
The model file names no subsystems; reactions are grouped by the subsystem or pathway that their identifiers have in BiGG, VMH, KEGG or MetaCyc, so a group may be only a fragment of its pathway.

- 2-oxoglutarate(2-) + L-isoleucine <-> 3-methyl-2-oxovalerate + L-glutamate(1-) in the cytoplasm. isoleucine transaminase (EC 2.6.1.42), encoded by HGNC:976.
- 2-oxoglutarate(2-) + L-leucine <-> 4-methyl-2-oxopentanoate + L-glutamate(1-) in the cytoplasm. leucine transaminase (EC 2.6.1.42, 2.6.1.6, 2.6.1.67), encoded by HGNC:976.
- (R)-methylmalonyl-CoA(5-) <-> (S)-methylmalonyl-CoA(5-) in the mitochondrion. methylmalonyl-CoA epimerase/racemase (EC 5.1.99.1), encoded by HGNC:16732.
- H+ + (S)-methylmalonyl-CoA(5-) -> CO2 + propionyl-CoA(4-) in the mitochondrion. Methylmalonyl-CoA decarboxylase, mitochondrial (EC 4.1.1.41, 4.1.1.9), encoded by HGNC:7150.
- 2-methylacetoacetyl-CoA(4-) + coenzyme A(4-) <-> acetyl-CoA(4-) + propionyl-CoA(4-) in the mitochondrion. acetyl-CoA C-acetyltransferase, mitochondrial (EC 2.3.1.16, 2.3.1.9), encoded by HGNC:4803 or HGNC:83 or HGNC:93.
- ATP(4-) + hydrogencarbonate + propionyl-CoA(4-) -> ADP(3-) + H+ + (S)-methylmalonyl-CoA(5-) + phosphate in the mitochondrion. Propionyl-CoA carboxylase, mitochondrial (EC 6.4.1.3), encoded by HGNC:8653 and HGNC:8654.
- 3-methylbut-2-enoyl-CoA(4-) + ATP(4-) + hydrogencarbonate <-> trans-3-methylglutaconyl-CoA(5-) + ADP(3-) + H+ + phosphate in the mitochondrion. methylcrotonoyl-CoA carboxylase, mitochondrial (EC 6.4.1.4), encoded by HGNC:6936 and HGNC:6937.
- trans-3-methylglutaconyl-CoA(5-) + H2O <-> (3S)-3-hydroxy-3-methylglutaryl-CoA in the mitochondrion. methylglutaconyl-CoA hydratase (reversible), mitochondrial (EC 4.2.1.18), encoded by HGNC:890.
- 2-methylcrotonoyl-CoA(4-) + ATP(4-) + hydrogencarbonate <-> 2-methylglutaconyl-CoA + ADP(3-) + H+ + phosphate in the mitochondrion. RE2453, encoded by HGNC:6936 or HGNC:6937.
- 2-methylglutaconyl-CoA + H2O <-> 2-methylglutaconic acid + coenzyme A(4-) + H+ in the mitochondrion. RE2454, encoded by HGNC:6936 or HGNC:6937.
- 2-methyl-3-oxopropanoate + coenzyme A(4-) + NAD(1-) -> CO2 + NADH(2-) + propionyl-CoA(4-) in the mitochondrion. methylmalonate-semialdehyde dehydrogenase (EC 1.2.1.27), encoded by HGNC:7179.
- (2S,3S)-3-hydroxy-2-methylbutanoyl-CoA(4-) + NAD(1-) <-> 2-methylacetoacetyl-CoA(4-) + H+ + NADH(2-) in the mitochondrion. 3-hydroxyacyl-CoA dehydrogenase (2-Methylacetoacetyl-CoA), mitochondrial (EC 1.1.1.178, 1.1.1.35), encoded by HGNC:3247 or HGNC:4799 or HGNC:4800.
- 3-hydroxy-2-isobutyrate + NAD(1-) <-> 2-methyl-3-oxopropanoate + H+ + NADH(2-) in the mitochondrion. 3-hydroxyisobutyrate dehydrogenase, mitochondrial (EC 1.1.1.31), encoded by HGNC:4907.
- 2-methyl-3-oxopropanoate + L-glutamate(1-) <-> (S)-3-aminoisobutyric acid + 2-oxoglutarate(2-) in the mitochondrion. L-3-aminoisobutyrate transaminase, mitochondrial (EC 2.6.1.40), no gene assigned.
- 2-oxoglutarate(2-) + L-isoleucine <-> 3-methyl-2-oxovalerate + L-glutamate(1-) in the mitochondrion. isoleucine transaminase, mitochondrial (EC 2.6.1.42), encoded by HGNC:977.
- 3-methyl-2-oxovalerate + coenzyme A(4-) + NAD(1-) -> 2-methylbutanoyl-CoA(4-) + CO2 + NADH(2-) in the mitochondrion. 2-oxoisovalerate dehydrogenase (acylating; 3-methyl-2-oxopentanoate), mitochondrial (EC 1.2.1, 1.2.1.25), encoded by (HGNC:2698 and HGNC:HGNC:987 and HGNC:986 and HGNC:HGNC:2898) or (HGNC:2698 and HGNC:HGNC:2898 and HGNC:HGNC:987 and HGNC:986).
- 2-methylbutanoyl-CoA(4-) + FAD -> 2-methylcrotonoyl-CoA(4-) + FADH2(2-) in the mitochondrion. acyl-CoA dehydrogenase (2-methylbutanoyl-CoA), mitochondrial (EC 1.3.99.3), encoded by HGNC:89 or HGNC:91.
- 2-methylcrotonoyl-CoA(4-) + H2O <-> (2S,3S)-3-hydroxy-2-methylbutanoyl-CoA(4-) in the mitochondrion. 2-Methylprop-2-enoyl-CoA (2-Methylbut-2-enoyl-CoA), mitochondrial (EC 4.2.1.17), encoded by HGNC:3151 or (HGNC:4801 and HGNC:4803).
- 2-methylbutanoyl-CoA(4-) + coenzyme Q10 -> 2-methylcrotonoyl-CoA(4-) + ubiquinol-10 in the mitochondrion. (S)-2-methylbutanoyl-CoA:acceptor 2,3-oxidoreductase Valine, leucine and isoleucine degradation EC:1.3.99.12, encoded by HGNC:91.
- 2-methyl-3-oxopropanoate + H2O + NAD(1-) <-> methylmalonic acid + 2 H+ + NADH(2-) in the mitochondrion. (S)-Methylmalonate semialdehyde:NAD+ oxidoreductase Valine, leucine and isoleucine degradation EC:1.2.1.3, encoded by HGNC:403 or HGNC:404 or HGNC:407 or HGNC:412 or HGNC:877.
- H2O + (S)-methylmalonyl-CoA(5-) <-> methylmalonic acid + coenzyme A(4-) + H+ in the mitochondrion. (S)-Methylmalonyl-CoA hydrolase Propanoate metabolism EC:3.1.2.17, no gene assigned.
- 4-methyl-2-oxopentanoate + coenzyme A(4-) + NAD(1-) -> CO2 + isovaleryl-CoA(4-) + NADH(2-) in the mitochondrion. 2-oxoisovalerate dehydrogenase (acylating; 4-methyl-2-oxopentaoate), mitochondrial (EC 1.2.1, 1.2.1.25), encoded by (HGNC:2698 and HGNC:HGNC:987 and HGNC:986 and HGNC:HGNC:2898) or (HGNC:2698 and HGNC:HGNC:2898 and HGNC:HGNC:987 and HGNC:986).
- FAD + isovaleryl-CoA(4-) -> 3-methylbut-2-enoyl-CoA(4-) + FADH2(2-) in the mitochondrion. acyl-CoA dehydrogenase (isovaleryl-CoA), mitochondrial (EC 1.3.8.4, 1.3.8.7, 1.3.99.10), encoded by HGNC:6186.
- isovaleryl-CoA(4-) + coenzyme Q10 -> 3-methylbut-2-enoyl-CoA(4-) + ubiquinol-10 in the mitochondrion. 3-Methylbutanoyl-CoA:(acceptor) 2,3-oxidoreductase Valine, leucine and isoleucine degradation EC:1.3.99.10, encoded by HGNC:6186.
- 3-methyl-2-oxobutanoate + coenzyme A(4-) + NAD(1-) -> CO2 + isobutyryl-CoA(4-) + NADH(2-) in the mitochondrion. 2-oxoisovalerate dehydrogenase (acylating; 3-methyl-2-oxobutanoate), mitochondrial (EC 1.2.1.25), encoded by (HGNC:2698 and HGNC:HGNC:987 and HGNC:986 and HGNC:HGNC:2898) or (HGNC:2698 and HGNC:HGNC:2898 and HGNC:HGNC:987 and HGNC:986).
- FAD + isobutyryl-CoA(4-) -> methacrylyl-CoA + FADH2(2-) in the mitochondrion. acyl-CoA dehydrogenase (isobutyryl-CoA), mitochondrial (EC 1.3.8, 1.3.99.3), encoded by HGNC:87 or HGNC:89.
- methacrylyl-CoA + H2O <-> 3-hydroxy-2-methylpropanoyl-CoA in the mitochondrion. 3-hydroxyacyl-CoA dehydratase (3-hydroxyisobutyryl-CoA) (mitochondria) (EC 4.2.1.17), encoded by HGNC:3151 or (HGNC:4801 and HGNC:4803).
- 3-hydroxy-2-methylpropanoyl-CoA + H2O -> 3-hydroxy-2-isobutyrate + coenzyme A(4-) + H+ in the mitochondrion. 3-hydroxyisobutyryl-CoA hydrolase, mitochondrial (EC 3.1.2.4), no gene assigned.
- methacrylyl-CoA + H2O -> 3-hydroxy-2-methylpropanoyl-CoA(4-) in the mitochondrion. (S)-3-Hydroxyisobutyryl-CoA hydro-lyase Valine, leucine and isoleucine degradation EC:4.2.1.17, encoded by HGNC:3151 and HGNC:3247 and HGNC:4801.
- isobutyryl-CoA(4-) + coenzyme Q10 -> methacrylyl-CoA + ubiquinol-10 in the mitochondrion. 2-Methylpropanoyl-CoA:oxygen 2,3-oxidoreductase Valine, leucine and isoleucine degradation EC:1.3.99.2, encoded by HGNC:90.
- (R)-methylmalonyl-CoA(5-) <-> succinyl-CoA(5-) in the mitochondrion. methylmalonyl-CoA mutase (EC 5.4.99.2), encoded by HGNC:7526.
- acetoacetate + succinyl-CoA(5-) -> acetoacetyl-CoA(4-) + succinate(2-) in the mitochondrion. 3-oxoacid CoA-transferase (EC 2.8.3.5), encoded by HGNC:18606 or HGNC:8527.